AGORA2 Staphylococcus aureus M0536: Vitamin B12 metabolism
Organism: Staphylococcus aureus M0536
11 reactions and 3 genes.

reaction | equation | compartment | EC | gene rule | PMID
CBIAT: Cobinamide adenyltransferase | ATP + Cobinamide + H+ <-> Adenosyl cobinamide + triphosphate(5-) | cytosol | 2.5.1.17 | - | -
ADOCBIK: Adenosyl cobinamide kinase | Adenosyl cobinamide + ATP -> Adenosyl cobinamide phosphate + ADP + H+ | cytosol | 2.7.1.156 | - | -
ACBIPGT: Adenosyl cobinamide phosphate guanyltransferase | Adenosyl cobinamide phosphate + GTP + H+ -> Adenosine-GDP-cobinamide + Diphosphate | cytosol | 2.7.1.156 | - | -
ADOCBLS: Adenosylcobalamin 5-phosphate synthase | Adenosine-GDP-cobinamide + N1-(alpha-D-ribosyl)-5,6-dimethylbenzimidazole -> Adenosylcobalamin + GMP + H+ | cytosol | 3.1.3.73 | - | -
CBLAT: cob(I)alamin adenosyltransferase | ATP + Cob(I)alamin + H+ <-> Adenosylcobalamin + triphosphate(5-) | cytosol | 2.5.1.17 | - | -
CPPPGO2: Oxygen Independent coproporphyrinogen-III oxidase | 2 S-Adenosyl-L-methionine + Coproporphyrinogen III -> 2 CO2 + 2 5-Deoxyadenosine + 2 L-methionine + Protoporphyrinogen IX | cytosol | 1.3.99.22 | - | -
RZ5PP: alpha-ribazole 5-phosphate phosphatase | N1-(5-Phospho-alpha-D-ribosyl)-5,6-dimethylbenzimidazole + H2O -> phosphate + N1-(alpha-D-ribosyl)-5,6-dimethylbenzimidazole | cytosol | 3.1.3.- | - | -
UPP3MT3: S adenosyl L methionine uroporphyrinogen III C methyltransferase | S-Adenosyl-L-methionine + Uroporphyrinogen III <-> S-Adenosyl-L-homocysteine + H+ + Precorrin 1 | cytosol | - | U1Q_RS15675 | -
P1CM: S adenosyl L methionine precorrin 1 C methyltransferase | S-Adenosyl-L-methionine + Precorrin 1 <-> S-Adenosyl-L-homocysteine + dihydrosirohydrochlorin | cytosol | - | U1Q_RS15675 | -
SHCHD2: sirohydrochlorin dehydrogenase (NAD) | dihydrosirohydrochlorin + NAD+ -> H+ + NADH + sirohydrochlorin | cytosol | 1.3.1.76, 2.1.1.107 | 1158684.3.2318_2.peg or 1158684.3.2531_1.peg | -
SHCHF: sirohydrochlorin ferrochelatase | Fe2+ + sirohydrochlorin -> 3 H+ + Siroheme | cytosol | 2.1.1.107, 1.3.1.76, 4.99.1.4 | - | -

Genes: U1Q_RS15675, 1158684.3.2318_2.peg, 1158684.3.2531_1.peg